Vitamin B6 metabolism in Corynebacterium glutamicum ATCC 13032
Subsystem of Corynebacterium glutamicum ATCC 13032_GCF_000011325.1.seed (wupeng1998/PEAR), a genome-scale metabolic model of Corynebacterium glutamicum ATCC 13032. It holds 6 reactions and 6 genes.
The model file names no subsystems; reactions are grouped by the subsystem or pathway that their identifiers have in BiGG, VMH, KEGG or MetaCyc, so a group may be only a fragment of its pathway.

1. ATP:pyridoxal 5'-phosphotransferase, EC 2.7.1.35
   ATP + Pyridoxal => ADP + Pyridoxal phosphate + H+  (cytosol)
   Genes: thiD [WP_011015616.1] or CGL_RS04575 [WP_011013969.1]

2. O-Phospho-4-hydroxy-L-threonine phospho-lyase (adding water), EC 4.2.3.1
   H2O + 4-(Phosphonooxy)-threonine => Phosphate + 4-Hydroxy-L-threonine  (cytosol)
   Genes: thrC [WP_011014964.1]

3. ATP:pyridoxine 5'-phosphotransferase, EC 2.7.1.-, 2.7.1.35
   ATP + Pyridoxol => ADP + H+ + Pyridoxine phosphate  (cytosol)
   Genes: CGL_RS04575 [WP_011013969.1]

4. ATP:pyridoxal 5'-phosphotransferase, EC 2.7.1.35
   ATP + PM => ADP + H+ + Pyridoxamine phosphate  (cytosol)
   Genes: thiD [WP_011015616.1] or CGL_RS04575 [WP_011013969.1]

5. Pyridoxal 5-phosphate synthase
   L-Glutamine + Glyceraldehyde3-phosphate + D-Ribulose5-phosphate => 3 H2O + Phosphate + Pyridoxal phosphate + L-Glutamate + H+  (cytosol)
   Genes: pdxT [WP_011013889.1] or pdxS [WP_003858119.1]

6. O-Phospho-4-hydroxy-L-threonine:2-oxoglutarate aminotransferase, EC 2.6.1.52
   2-Oxoglutarate + 4-(Phosphonooxy)-threonine <=> L-Glutamate + 2-Oxo-3-hydroxy-4-phosphobutanoate  (cytosol)
   Genes: serC [WP_011013913.1]